One subsystem of SRR9205911.asm1 (Gibbons-Lab/2021_microbiome_course_data), a genome-scale metabolic model of an organism or community that the file does not name: 46 reactions and 18 genes.
The model file names no subsystems; reactions are grouped by the subsystem or pathway that their identifiers have in BiGG, VMH, KEGG or MetaCyc, so a group may be only a fragment of its pathway.

reaction | equation | compartment | EC | gene rule | PMID
Adenylate kinase (Inorganic triphosphate) | AMP + Inorganic triphosphate <-> ADP + Diphosphate | cytosol | 2.7.4.3 | k141_57_351 | -
Adenylate kinase (Inorganic triphosphate) | AMP + Inorganic triphosphate <-> ADP + Diphosphate | cytosol | - | k141_57_351 | -
NCAIR synthetase and NCAIR mutase | 5-amino-1-(5-phospho-D-ribosyl)imidazole + ATP + Bicarbonate -> 5-amino-1-(5-phospho-D-ribosyl)imidazole-4-carboxylate + ADP + H+ + Phosphate | cytosol | - | k141_14_13 and k141_14_14 | -
Aspartate carbamoyltransferase | L-Aspartate + Carbamoyl phosphate -> N-Carbamoyl-L-aspartate + H+ + Phosphate | cytosol | - | k141_1_3 | -
DTTP cytidine 5'-phosphotransferase | Cytidine + DTTP <-> CMP + DTDP + H+ | cytosol | - | k141_49_32 | -
CMP deaminase | CMP + H2O + H+ -> Ammonium + UMP | cytosol | 3.5.4.12 | k141_61_58 | -
CTP synthase  NH3 | ATP + Ammonium + UTP -> ADP + CTP + 2 H+ + Phosphate | cytosol | 6.3.4.2 | k141_8_67 | -
Cytidine kinase (ATP) | ATP + Cytidine -> ADP + CMP + H+ | cytosol | - | k141_49_32 | -
Cytidine kinase (GTP) | Cytidine + GTP -> CMP + GDP + H+ | cytosol | - | k141_49_32 | -
Cytidylate kinase (dCMP,dGTP) | Cytidine + DGTP <-> CMP + DGDP + H+ | cytosol | - | k141_49_32 | -
DATP cytidine 5'-phosphotransferase | Cytidine + DATP -> CMP + DADP + H+ | cytosol | - | k141_49_32 | -
Deoxyadenosine kinase | ATP + Deoxyadenosine -> ADP + DAMP + H+ | cytosol | - | k141_8_38 | -
DATP uridine 5'-phosphotransferase | DATP + Uridine -> DADP + UMP + H+ | cytosol | - | k141_49_32 | -
DCTP cytidine 5'-phosphotransferase | Cytidine + DCTP -> CMP + DCDP + H+ | cytosol | - | k141_49_32 | -
ATP deoxyguanosine 5'-phosphotransferase | ATP + Deoxyguanosine -> ADP + DGMP + H+ | cytosol | - | k141_8_38 | -
DGTP uridine 5'-phosphotransferase | DGTP + Uridine -> DGDP + UMP + H+ | cytosol | - | k141_49_32 | -
Dihydoorotic acid dehydrogenase NAD | (S)-Dihydroorotate + NAD+ -> H+ + NADH + Orotate | cytosol | - | k141_1_150 or (k141_1_8 and k141_1_9) | -
DTTP uridine 5'-phosphotransferase | DTTP + Uridine -> DTDP + UMP + H+ | cytosol | - | k141_49_32 | -
DUTP cytidine 5'-phosphotransferase | Cytidine + DUTP -> CMP + DUDP + H+ | cytosol | - | k141_49_32 | -
DUTP uridine 5'-phosphotransferase | DUTP + Uridine -> DUDP + UMP + H+ | cytosol | - | k141_49_32 | -
Glutamyl-tRNA synthetase | ATP + L-Glutamate + TRNA (Glu) -> AMP + L-Glutamyl-tRNA(Glu) + Diphosphate | cytosol | - | k141_51_4 | -
5-Methylcytosine aminohydrolase | 5-Methylcytosine + H2O + H+ -> Ammonium + Thymine | cytosol | 3.5.4.1 | k141_54_7 | -
Nucleoside triphosphate pyrophosphorylase (ditp) | DITP(4-) + H2O -> DIMP C10H12N4O7P + Diphosphate + H+ | cytosol | - | k141_44_138 | -
Nucleoside triphosphate pyrophosphorylase (xtp) | H2O + XTP -> Diphosphate + Xanthosine 5'-phosphate + H+ | cytosol | - | k141_44_138 | -
Nucleoside triphosphate pyrophosphorylase (dgtp) | DGTP + H2O -> DGMP + Diphosphate + H+ | cytosol | - | k141_44_138 | -
Nucleoside triphosphate pyrophosphorylase (gtp) | GTP + H2O -> GMP + Diphosphate + H+ | cytosol | - | k141_44_138 | -
Nucleoside triphosphate pyrophosphorylase (utp) | H2O + UTP -> Diphosphate + UMP + H+ | cytosol | - | k141_44_138 | -
Nucleoside triphosphate pyrophosphorylase (itp) | H2O + ITP -> IMP + Diphosphate + H+ | cytosol | - | k141_44_138 | -
Purine-nucleoside phosphorylase (Adenosine) | Adenosine + Phosphate <-> Adenine + Alpha-D-Ribose 1-phosphate | cytosol | - | k141_55_23 | -
Purine-nucleoside phosphorylase (Deoxyadenosine) | Deoxyadenosine + Phosphate <-> 2-Deoxy-D-ribose 1-phosphate + Adenine | cytosol | - | k141_55_23 | -
Deoxyuridine phosphorylase | Deoxyuridine + Phosphate <-> 2-Deoxy-D-ribose 1-phosphate + Uracil | cytosol | - | k141_55_23 | -
Purine-nucleoside phosphorylase (Deoxyguanosine) | Deoxyguanosine + Phosphate <-> 2-Deoxy-D-ribose 1-phosphate + Guanine | cytosol | - | k141_55_23 | -
Purine-nucleoside phosphorylase (Deoxyinosine) | Deoxyinosine + Phosphate <-> 2-Deoxy-D-ribose 1-phosphate + Hypoxanthine | cytosol | - | k141_55_23 | -
Purine-nucleoside phosphorylase (Inosine) | Inosine + Phosphate <-> Hypoxanthine + Alpha-D-Ribose 1-phosphate | cytosol | - | k141_55_23 | -
Purine-nucleoside phosphorylase (Xanthosine) | Phosphate + Xanthosine <-> Alpha-D-Ribose 1-phosphate + Xanthine | cytosol | - | k141_55_23 | -
Purine-nucleoside phosphorylase (Guanosine) | Guanosine + Phosphate -> Guanine + Alpha-D-Ribose 1-phosphate | cytosol | - | k141_55_23 | -
Thymidine kinase (ATP:thymidine) | ATP + Thymidine -> ADP + DTMP + H+ | cytosol | - | k141_57_98 | -
UTP cytidine 5'-phosphotransferase | Cytidine + UTP -> CMP + UDP + H+ | cytosol | - | k141_49_32 | -
DCTP uridine 5'-phosphotransferase | DCTP + Uridine -> DCDP + UMP + H+ | cytosol | - | k141_49_32 | -
UTP uridine 5'-phosphotransferase | Uridine + UTP -> UDP + UMP + H+ | cytosol | - | k141_49_32 | -
Uridine kinase (ATP:Uridine) | ATP + Uridine -> ADP + UMP + H+ | cytosol | - | k141_49_32 | -
Uridine kinase (GTP:Uridine) | GTP + Uridine -> GDP + UMP + H+ | cytosol | - | k141_49_32 | -
Uridine kinase (ITP:Uridine) | ITP + Uridine -> IDP + UMP + H+ | cytosol | - | k141_49_32 | -
ITP cytidine 5'-phosphotransferase | Cytidine + ITP -> CMP + IDP + H+ | cytosol | - | k141_57_43 | -
Deoxyuridine kinase (ATP:Deoxyuridine) | ATP + Deoxyuridine -> ADP + DUMP + H+ | cytosol | - | k141_57_98 | -
5'-nucleotidase (dUMP) | DUMP + H2O -> Deoxyuridine + Phosphate | cytosol | - | k141_57_344 or k141_57_98 | -

Genes: k141_57_351, k141_14_13, k141_14_14, k141_1_3, k141_49_32, k141_61_58, k141_8_67, k141_8_38, k141_1_150, k141_1_8, k141_1_9, k141_57_98, k141_55_23, k141_51_4, k141_54_7, k141_57_344, k141_44_138, k141_57_43

Subsystem: Nucleotide Metabolism